pruned_model (marichards/methanococcus): genome-scale metabolic model of an organism or community that the file does not name
File pruned_model.mat in the GitHub repository marichards/methanococcus.
M_maripaludis_probanno.xml

The model has 530 reactions, 502 metabolites and 321 genes. Metabolites by compartment: cytosol 470, extracellular space 32.
The model file names no subsystems; reactions are grouped by the subsystem or pathway that their identifiers have in BiGG, VMH, KEGG or MetaCyc, so a group may be only a fragment of its pathway.

Subsystems (reactions, genes):
- Reactions with no subsystem: 133, 66
- Transport: 38, 31
- Exchange and demand reactions: 35, 0
- Purine metabolism: 23, 21
- Pyrimidine metabolism: 21, 22
- Porphyrin and chlorophyll metabolism: 20, 13
- Phenylalanine, tyrosine and tryptophan biosynthesis: 18, 15
- Lipopolysaccharide biosynthesis: 18, 4
- Glycine, serine and threonine metabolism: 15, 13
- Ubiquinone and other terpenoid-quinone biosynthesis: 15, 8
- Glycolysis / Gluconeogenesis: 14, 14
- Cysteine and methionine metabolism: 13, 12
- Pantothenate and CoA biosynthesis: 11, 9
- Histidine metabolism: 10, 12
- Terpenoid backbone biosynthesis: 10, 5
- Riboflavin metabolism: 9, 4
- Valine, leucine and isoleucine biosynthesis: 9, 6
- Nicotinate and nicotinamide metabolism: 9, 6
- Methane metabolism: 9, 22
- Arginine and proline metabolism: 9, 6
- Alanine, aspartate and glutamate metabolism: 8, 11
- Lysine biosynthesis: 8, 5
- Amino sugar and nucleotide sugar metabolism: 5, 2
- Pentose phosphate pathway: 5, 6
- Glutathione metabolism: 5, 5
- Citrate cycle (TCA cycle): 4, 6
- Streptomycin biosynthesis: 4, 2
- Valine, leucine and isoleucine degradation: 3, 1
- Peptidoglycan biosynthesis: 3, 3
- One carbon pool by folate: 3, 1
- D-Glutamine and D-glutamate metabolism: 3, 0
- D-Alanine metabolism: 2, 1
- Pyruvate metabolism: 2, 2
- Folate biosynthesis: 2, 1
- Thiamine metabolism: 2, 1
- Lipid A-core biosynthesis (E. coli K-12): 2, 0
- beta-Alanine metabolism: 2, 1
- Vitamin B6 metabolism: 1, 2
- Glyoxylate and dicarboxylate metabolism: 1, 1
- Carbon fixation in photosynthetic organisms: 1, 2
- superpathway of purine nucleotides de novo biosynthesis II: 1, 1
- long-chain fatty acid activation: 1, 1
- superpathway of histidine, purine, and pyrimidine biosynthesis: 1, 2
- Synthesis and degradation of ketone bodies: 1, 1
- Pentose and glucuronate interconversions: 1, 1
- Phenylalanine metabolism: 1, 3
- aerobic respiration I (cytochrome c): 1, 2
- rubber biosynthesis: 1, 1
- (aminomethyl)phosphonate degradation: 1, 1
- Sulfur metabolism: 1, 1
- Fatty acid biosynthesis: 1, 1
- heptadecane biosynthesis: 1, 0
- L-lysine biosynthesis I: 1, 1
- L-isoleucine degradation I: 1, 0
- L-leucine degradation I: 1, 0
- Nitrogen metabolism: 1, 1
- superpathway of chorismate metabolism: 1, 0
- Glycerophospholipid metabolism: 1, 0
- superpathway of (Kdo)2-lipid A biosynthesis: 1, 1
- Glycerolipid metabolism: 1, 0
- Taurine and hypotaurine metabolism: 1, 0
- ophiobolin F biosynthesis: 1, 1
- Propanoate metabolism: 1, 0
- Fatty Acid Degradation: 1, 1
- Exchange: 1, 0

Biomass reaction GramNegativeBiomass auto biomass: 0.246697 L-Arginine + 0.00309647 CoA + 0.127801 L-Methionine + 35.5403 H2O + 0.427934 L-Alanine + 0.211073 L-Threonine + 0.00309647 NADP + 0.00309647 Mg + 0.00309647 Menaquinone_8 + 0.00309647 NAD + 0.00309647 Riboflavin + 40.1102 ATP + 0.200831 L-Aspartate + 0.50987 Glycine + 0.285438 L-Lysine + 0.179456 L-Serine + 0.00309647 Siroheme + 0.00309647 Fe2 + 0.0841036 CTP + 0.135407 GTP + 0.00309647 Putrescine + 0.00309647 Spermidine + 0.219088 L-Glutamate + 0.219088 L-Glutamine + 0.0214393 dATP + 0.0761465 L-Cysteine + 0.0214393 TTP + 0.375389 L-Leucine + 0.00309647 K + 0.00309647 S-Adenosyl-L-methionine + Protein_biosynthesis + 0.0908319 UTP + 0.120677 L-Tyrosine + DNA_replication + 0.00309647 Co2 + 0.200831 L-Asparagine + 0.00309647 FAD + 0.00309647 Ubiquinone-8 + 0.0250106 Bactoprenyl_diphosphate + 0.0472019 L-Tryptophan + 0.0106076 dCTP + 0.00309647 Pyridoxal_phosphate + 0.184355 L-Proline + 0.00309647 TPP + RNA_transcription + 0.241799 L-Isoleucine + 0.154519 L-Phenylalanine + 0.0106076 dGTP + 0.0792636 L-Histidine + 0.00309647 Cl- + 0.352233 L-Valine + 0.00309647 Sulfate + 0.00309647 2-Demethylmenaquinone_8 + 0.00309647 fe3 + 0.00309647 Mn2 + 0.0250106 Peptidoglycan_polymer_n_subunits + 0.010648 Isoheptadecanoylcardiolipin_B._subtilis + 0.010648 Stearoylcardiolipin_B._subtilis + 0.00309647 Cu2 + 0.010648 Diisoheptadecanoylphosphatidylethanolamine + 0.010648 Diisoheptadecanoylphosphatidylglycerol + 0.00309647 GSH + 0.010648 Dianteisoheptadecanoylphosphatidylethanolamine + 0.00309647 Ca2 + 0.010648 Dianteisoheptadecanoylphosphatidylglycerol + 0.00309647 5-Methyltetrahydrofolate + 0.00309647 Tetrahydrofolate + 0.0250106 core_oligosaccharide_lipid_A + 0.010648 Phosphatidylglycerol_dioctadecanoyl + 0.00309647 Calomide + 0.010648 Anteisoheptadecanoylcardiolipin_B._subtilis + 0.00309647 ACP + 0.010648 phosphatidylethanolamine_dioctadecanoyl + 0.00309647 10-Formyltetrahydrofolate + 0.00309647 Heme + 0.00309647 Zn2 => 40 H + 39.9969 Phosphate + 40 ADP + 0.484612 PPi + 0.00309647 Dimethylbenzimidazole + 0.00309647 apo-ACP + Biomass + 0.0250106 Peptidoglycan_polymer_n-1_subunits + 0.00309647 Cobinamide